A KEGG organism pathway
Organism: Bordetella bronchiseptica MO149 (Prokaryotes > Bacteria > Betaproteobacteria > Bordetella)
Derived from the reference map by orthology, which does not show that the pathway is active here.

Reactions
- L-Glutamate => L-Glutamyl 5-phosphate. ATP + L-Glutamate <=> ADP + L-Glutamyl 5-phosphate (R00239, EC 2.7.2.11). Catalysed by glutamate 5-kinase: proB (BN115_0297).
- L-Glutamyl 5-phosphate => L-Glutamate 5-semialdehyde. L-Glutamate 5-semialdehyde + Orthophosphate + NADP+ <=> L-Glutamyl 5-phosphate + NADPH + H+ (R03313, EC 1.2.1.41). Catalysed by glutamate-5-semialdehyde dehydrogenase: proA (BN115_1771).

This pathway is Carbapenem biosynthesis - Bordetella bronchiseptica MO149.
KEGG pathway bbm00332
Class: Metabolism > Biosynthesis of other secondary metabolites
